Pantothenate and CoA biosynthesis in Chlamydomonas reinhardtii
Subsystem of Chlamydomonas_reinhardtii_SEED_model (Fxe/biomodels), a genome-scale metabolic model of Chlamydomonas reinhardtii. It holds 9 reactions and 16 genes.
The model file names no subsystems; reactions are grouped by the subsystem or pathway that their identifiers have in BiGG, VMH, KEGG or MetaCyc, so a group may be only a fragment of its pathway.

reaction | equation | compartment | EC | gene rule | PMID
rxn00100_x0: ATP:dephospho-CoA 3'-phosphotransferase | ATP + Dephospho-CoA => ADP + CoA + H+ | peroxisome_0 | 2.7.1.24 | Cre13.g586250.t1.2 or Cre10.g436150.t1.1 or Cre13.g586250.t1.2_CDS or Cre10.g436150.t1.1_CDS | -
rxn00912_c0: 5 10 Methylenetetrahydrofolate 3 methyl 2 oxobutanoate hydroxymethyltransferase | H2O + 3-Methyl-2-oxobutanoate + 5-10-Methylenetetrahydrofolate <=> Tetrahydrofolate + 2-Dehydropantoate | cytosol_0 | 2.1.2.11 | Cre12.g508550.t1.1 or Cre12.g508550.t1.1_CDS | -
rxn01790_c0: Pantoate NADP plus 2 oxidoreductase | NADP + Pantoate <=> NADPH + H+ + 2-Dehydropantoate | cytosol_0 | 1.1.1.169 | Cre03.g163350.t1.2 or Cre03.g163350.t1.2_CDS | -
rxn00912_m0: 5 10 Methylenetetrahydrofolate 3 methyl 2 oxobutanoate hydroxymethyltransferase m0 | H2O + 3-Methyl-2-oxobutanoate + 5-10-Methylenetetrahydrofolate <=> Tetrahydrofolate + 2-Dehydropantoate | mitochondria_0 | 2.1.2.11 | Cre12.g508550.t1.1_CDS or Cre12.g508550.t1.1 | -
rxn12510_c0: ATP:pantothenate 4'-phosphotransferase | ATP + PAN => ADP + H+ + 4-phosphopantothenate | cytosol_0 | 2.7.1.33 | Cre13.g572500.t1.2 or Cre13.g591400.t1.1_CDS or Cre13.g591400.t1.1 or Cre13.g572500.t1.2_CDS | -
rxn09177_c0: 4 Phosphopantothenate L cysteine ligase | CTP + L-Cysteine + 4-phosphopantothenate => PPi + CMP + 2 H+ + (R)-4'-Phosphopantothenoyl-L-cysteine | cytosol_0 | 6.3.2.5 | Cre01.g048050.t1.2_CDS or Cre01.g048050.t1.2 | -
rxn02341_c0: N-[(R)-4'-Phosphopantothenoyl]-L-cysteine carboxy-lyase | H+ + (R)-4'-Phosphopantothenoyl-L-cysteine => CO2 + Phosphopantetheine | cytosol_0 | 4.1.1.36 | Cre10.g423450.t1.2_CDS or Cre10.g423450.t1.2 | -
rxn02175_c0: ATP:pantetheine-4'-phosphate adenylyltransferase | ATP + Phosphopantetheine <=> PPi + Dephospho-CoA | cytosol_0 | 2.7.7.3 | unknown gene | -
rxn00100_c0: ATP:dephospho-CoA 3'-phosphotransferase | ATP + Dephospho-CoA => ADP + CoA + H+ | cytosol_0 | 2.7.1.24 | Cre13.g586250.t1.2 or Cre10.g436150.t1.1 or Cre13.g586250.t1.2_CDS or Cre10.g436150.t1.1_CDS | -

Genes: Cre13.g586250.t1.2, Cre10.g436150.t1.1, Cre13.g586250.t1.2_CDS, Cre10.g436150.t1.1_CDS, Cre12.g508550.t1.1, Cre12.g508550.t1.1_CDS, Cre03.g163350.t1.2, Cre03.g163350.t1.2_CDS, Cre10.g423450.t1.2_CDS, Cre10.g423450.t1.2, Cre01.g048050.t1.2_CDS, Cre01.g048050.t1.2, Cre13.g572500.t1.2, Cre13.g591400.t1.1_CDS, Cre13.g591400.t1.1, Cre13.g572500.t1.2_CDS